One subsystem of SRR9205757.asm1 (Gibbons-Lab/2021_microbiome_course_data), a genome-scale metabolic model of an organism or community that the file does not name: 3 reactions and 4 genes.
The model file names no subsystems; reactions are grouped by the subsystem or pathway that their identifiers have in BiGG, VMH, KEGG or MetaCyc, so a group may be only a fragment of its pathway.

- 7,8-Dihydrofolate + H+ + Nicotinamide adenine dinucleotide - reduced => Nicotinamide adenine dinucleotide + 5,6,7,8-Tetrahydrofolate in the cytosol. Dihydrofolate reductase (NAD+) (EC 1.5.1.3), encoded by k141_142_105.
- S Aminomethyldihydrolipoylprotein CH6NS2X + 5,6,7,8-Tetrahydrofolate => Dihydrolipolprotein H2S2X + 5,10-Methylenetetrahydrofolate + Ammonium in the cytosol. Glycine cleavage complex (EC 2.1.2.10), encoded by k141_191_99 or (k141_191_99 and k141_300_80).
- N1-(5-Phospho-D-ribosyl)glycinamide + H2O + 5,10-Methenyltetrahydrofolate => N2-Formyl-N1-(5-phospho-D-ribosyl)glycinamide + 2 H+ + 5,6,7,8-Tetrahydrofolate in the cytosol. FGFT_1, encoded by k141_288_12.

Genes: k141_142_105, k141_288_12, k141_191_99, k141_300_80

Subsystem: One carbon pool by folate